Folate metabolism in Streptococcus agalactiae FSL C1 494
Subsystem of AGORA2 Streptococcus agalactiae FSL C1 494, a genome-scale metabolic model of Streptococcus agalactiae FSL C1 494, version 2.01. It holds 29 reactions and 28 genes.

reaction | equation | compartment | EC | gene rule | PMID
ADCS: 4-amino-4-deoxychorismate synthase | chorismate + L-glutamine -> 4-amino-4-deoxychorismate + L-glutamate | cytosol | 2.6.1.85 | 1154783.3.1362_22.peg or 1154783.3.143_21.peg | -
ADCL: 4-aminobenzoate synthase | 4-amino-4-deoxychorismate -> 4-Aminobenzoate + proton + Pyruvate | cytosol | 4.1.3.38 | 1154783.3.1362_22.peg | -
DHPS: dihydropteroate synthase | 2-Amino-4-hydroxy-6-hydroxymethyl-7,8-dihydropteridine + 4-Aminobenzoate -> Dihydropteroate + Water | cytosol | 2.5.1.15 | (SAG0024_RS118905 or WP_000690160.1) or aroA [WP_000772014.1] | -
DHFS: dihydrofolate synthase | ATP + Dihydropteroate + L-glutamate -> ADP + 7,8-Dihydrofolate + proton + hydrogenphosphate | cytosol | 6.3.2.12 | 1154783.3.751_11_19.peg | -
DHFOR2: dihydrofolate reductase | 7,8-Dihydrofolate + Nicotinamide adenine dinucleotide phosphate <-> Folate + Nicotinamide adenine dinucleotide phosphate - reduced | cytosol | 1.5.1.3 | SAG0024_RS122280 or WP_000358404.1 or QOR44_RS06445 [WP_000166043.1] | -
DHFR: Dihydrofolate Reductase | 7,8-Dihydrofolate + proton + Nicotinamide adenine dinucleotide phosphate - reduced <-> Nicotinamide adenine dinucleotide phosphate + 5,6,7,8-Tetrahydrofolate | cytosol | 1.5.1.3 | 1154783.3.68_12.peg | -
5MTHFGLUNFT: 5-Formyltetrahydrofolate:L-glutamate N-formiminotransferase | 5-formyltetrahydrofolate(2-) + L-glutamate <-> proton + N-Formyl-L-glutamate + 5,6,7,8-Tetrahydrofolate | cytosol | - | WP_000163891.1 or SAG0024_RS119675 | -
FPGS_tm: TetrahydrofolateL-glutamate gamma-ligase (ADP-forming) | ATP + L-glutamate + 5,6,7,8-Tetrahydrofolate -> ADP + proton + hydrogenphosphate + Tetrahydrofolyl-[Glu](2) | cytosol | 6.3.2.17 | 1154783.3.751_11_19.peg | -
FTHFL: Formate-Tetrahydrofolate Ligase | ATP + Formate + 5,6,7,8-Tetrahydrofolate -> 10-Formyltetrahydrofolate + ADP + hydrogenphosphate | cytosol | 6.3.2.17 | SAG0024_RS120395 or WP_000845311.1 | -
FPGS7: Folylpolyglutamate Synthetase (10Fthf) | 10-Formyltetrahydrofolate + ATP + 4 L-glutamate -> 10-formyltetrahydrofolate-[Glu](5) + ADP + 3 Water + proton + hydrogenphosphate | cytosol | 6.3.2.17 | (WP_000222110.1 or SAG0024_RS118895) and SAG0024_RS118895 | -
MTHFC: Methenyltetrahydrofolate Cyclohydrolase | Water + 5,10-Methenyltetrahydrofolate <-> 10-Formyltetrahydrofolate + proton | cytosol | 3.5.4.9 | (WP_000845311.1 or SAG0024_RS120395) or (SAG0024_RS115355 and SAG0024_RS115355) | -
GLUFORT: Glutamate formiminotransferase (EC 2.1.2.5) @ Glutamate formyltransferase | 5-Formiminotetrahydrofolate + L-glutamate <-> N-Formimidoyl-L-glutamate + proton + 5,6,7,8-Tetrahydrofolate | cytosol | 2.1.2.5 | WP_000163891.1 or SAG0024_RS119675 | -
GLYCL: Glycine Cleavage System | Glycine + Nicotinamide adenine dinucleotide + 5,6,7,8-Tetrahydrofolate -> Carbon dioxide + 5,10-Methylenetetrahydrofolate + Nicotinamide adenine dinucleotide - reduced + Ammonium | cytosol | 2.1.2.10 | WP_000686112.1 or SAG0024_RS121135 | -
METFR: methylenetetrahydrofolate reductase NADPH2 | 5-Methyltetrahydrofolate + Nicotinamide adenine dinucleotide phosphate <-> 2 proton + 5,10-Methylenetetrahydrofolate + Nicotinamide adenine dinucleotide phosphate - reduced | cytosol | 1.5.1.20 | SAG0024_RS112395 | -
MTHFD: Methylenetetrahydrofolate Dehydrogenase (NADP) | 5,10-Methylenetetrahydrofolate + Nicotinamide adenine dinucleotide phosphate <-> 5,10-Methenyltetrahydrofolate + Nicotinamide adenine dinucleotide phosphate - reduced | cytosol | 1.5.1.5 | SAG0024_RS115355 and SAG0024_RS115355 | -
FOMETR: aminomethyltransferase | 5-formyltetrahydrofolate(2-) + proton <-> Water + 5,10-Methenyltetrahydrofolate | cytosol | - | SAG0024_RS121135 or WP_000686112.1 | -
THFHL: rxn03005 | N2-Formyl-N1-(5-phospho-D-ribosyl)glycinamide + 2 proton + 5,6,7,8-Tetrahydrofolate <-> N1-(5-Phospho-D-ribosyl)glycinamide + Water + 5,10-Methenyltetrahydrofolate | cytosol | - | SAG0024_RS121135 or WP_000686112.1 | -
FOLD3: dihydropteroate synthase | 2-Amino-4-hydroxy-6-hydroxymethyl-7,8-dihydropteridine diphosphate + 4-Aminobenzoate -> Dihydropteroate + Diphosphate | cytosol | 2.5.1.15 | 1154783.3.749.peg | -
AKP1: alkaline phosphatase (Dihydroneopterin) | 7,8-dihydroneopterin 3-triphosphate(4-) + 3 Water -> Dihydroneopterin + 2 proton + 3 hydrogenphosphate | cytosol | 3.1.3.1 | WP_000721263.1 | -
DHNPA: dihydroneopterin aldolase | Dihydroneopterin -> 2-Amino-4-hydroxy-6-hydroxymethyl-7,8-dihydropteridine + glycolaldehyde | cytosol | 4.1.2.25 | 1154783.3.748_7.peg | -
HPPK: 2-amino-4-hydroxy-6-hydroxymethyldihydropteridine diphosphokinase | 2-Amino-4-hydroxy-6-hydroxymethyl-7,8-dihydropteridine + ATP -> 2-Amino-4-hydroxy-6-hydroxymethyl-7,8-dihydropteridine diphosphate + AMP + proton | cytosol | 2.7.6.3 | 1154783.3.747.peg | -
DAPMDH: Meso-diaminopimelate D-dehydrogenase | meso-2,6-Diaminoheptanedioate + Water + Nicotinamide adenine dinucleotide phosphate <-> proton + L-2-Amino-6-oxopimelate + Nicotinamide adenine dinucleotide phosphate - reduced + Ammonium | cytosol | 1.4.1.16 | WP_000200437.1 | -
DNTPPA: Dihydroneopterin triphosphate pyrophosphatase | 7,8-dihydroneopterin 3-triphosphate(4-) + Water -> Dihydroneopterin monophosphate + proton + Diphosphate | cytosol | 3.6.1.- | - | -
DNMPPA: Dihydroneopterin monophosphate dephosphorylase | Dihydroneopterin monophosphate + Water -> Dihydroneopterin + hydrogenphosphate | cytosol | 3.6.1.- | - | -
FTHFCL: 5-Formethyltetrahydrofolate Cyclo-Ligase | 5-formyltetrahydrofolate(2-) + ATP -> ADP + 5,10-Methenyltetrahydrofolate + hydrogenphosphate | cytosol | 6.3.3.2 | SAG0024_RS119170 or WP_000412415.1 | -
r0120: GTP 7, 8-8, 9-Dihydrolase | GTP + Water -> Formamidopyrimidine nucleoside triphosphate | cytosol | 3.5.4.16 | SAG0024_RS118900 | -
r0775: Formamidopyrimidine Nucleoside Triphosphate 7, 8-8, 9-Dihydrolase | Formamidopyrimidine nucleoside triphosphate + Water -> 2,5-Diaminopyrimidine nucleoside triphosphate + Formate + proton | cytosol | 3.5.4.16 | SAG0024_RS118900 | -
r0777: GTP 7, 8-8, 9-Dihydrolase | 2,5-Diaminopyrimidine nucleoside triphosphate -> 2,5-Diamino-6-(5-triphosphoryl-3,4-trihydroxy-2-oxopentyl)- amino-4-oxopyrimidine | cytosol | 3.5.4.16 | SAG0024_RS118900 | -
r0708: 2-Amino-4-Hydroxy-6- (Erythro-1, 2, 3-Trihydroxypropyl) Dihydropteridine Triphosphate 7, 8-8, 9-Dihydrolase | 7,8-dihydroneopterin 3-triphosphate(4-) + Water -> 2,5-Diamino-6-(5-triphosphoryl-3,4-trihydroxy-2-oxopentyl)- amino-4-oxopyrimidine | cytosol | 3.5.4.16 | SAG0024_RS118900 | -